Galactose metabolism in Gardnerella vaginalis
Subsystem of 2702.92 (emmamglass/bacterialvaginosis_interactions), a genome-scale metabolic model of Gardnerella vaginalis. It holds 7 reactions and 17 genes.
The model file names no subsystems; reactions are grouped by the subsystem or pathway that their identifiers have in BiGG, VMH, KEGG or MetaCyc, so a group may be only a fragment of its pathway.
The model names genes by KEGG entries, such as gvg:HMPREF0421_20204. These are probably homologs, not this organism's own genes.

- Sucrose + H2O <=> D-Fructose + ALPHA-D-GLUCOSE in the cytosol. Sucrose Alpha-Glucohydrolase (EC 3.2.1.10, 3.2.1.20, 3.2.1.26), encoded by gvg:HMPREF0421_20204 or bfr:BF1397 or ane:AN27039_2097 or gwc:GWCH70_0704.
- H2O + beta-Lactose <=> beta D-Galactose + ALPHA-D-GLUCOSE in the cytosol. Lactose galactohydrolase (EC 3.2.1.108), encoded by gvg:HMPREF0421_20100 or gvg:HMPREF0421_21247 or alus:STSP2_02529 or lrs:PX52LOC_03356 or gvg:HMPREF0421_21246.
- beta-Lactose + Protein N-pros-phosphohistidine <=> Lactose-6-phosphate + Protein histidine in the cytosol. Protein-N(pai)-phosphohistidine:sugar N(pai)-phosphotransferase (EC 2.7.1.69), encoded by erm:EYR00_14535.
- ATP + Galactose <=> D-Galactose 1-phosphate + ADP + H+ in the cytosol. ATP:D-galactose 1-phosphotransferase (EC 2.7.1.6), encoded by gvg:HMPREF0421_21182.
- UDP-glucose + D-Galactose 1-phosphate <=> UDP-galactose + Glucose-1-phosphate in the cytosol. UDPglucose:alpha-D-galactose-1-phosphate uridylyltransferase (EC 2.7.7.12), encoded by gvh:HMPREF9231_0356 or gvg:HMPREF0421_21097.
- UDP-galactose <=> UDP-D-galacto-1,4-furanose in the cytosol. UDP-D-galactopyranose furanomutase (EC 5.4.99.9), encoded by gvg:HMPREF0421_20414 or lacy:A4V08_23345.
- UDP-glucose <=> UDP-galactose in the cytosol. 4-epimerase (EC 5.1.3.2), encoded by gvg:HMPREF0421_21174 or con:TQ29_09885.